Organism: Homo sapiens
Category: Metabolite Pathway / Metabolic

## Summary
A triglyceride (TG, triacylglycerol, TAG, or triacylglyceride) is an ester derived from glycerol and three fatty acids. Triglycerides are the main constituents of body fat in humans and other animals, as well as vegetable fat. They are also present in the blood to enable the bidirectional transference of adipose fat and blood glucose from the liver, and are a major component of human skin oils. (Wikipedia) De novo biosynthesis of triglycerides is also known as the phosphatidic acid pathway, and it is mainly associated with the liver and adipose tissue. All membrane-localized enzymes are coloured dark green in the image. First, dihydroxyacetone phosphate (or glycerone phosphate) from glycolysis is used by the cytosolic enzyme glycerol-3-phosphate dehydrogenase [NAD(+)] to synthesize sn-glycerol 3-phosphate. Second, the mitochondrial outer membrane enzyme glycerol-3-phosphate acyltransferase esterifies an acyl-group to the sn-1 position of sn-glycerol 3-phosphate to form 1-acyl-sn-glycerol 3-phosphate (lysophosphatidic acid or LPA). The next three steps are localized to the endoplasmic reticulum membrane. The enzyme 1-acyl-sn-glycerol-3-phosphate acyltransferase converts LPA into phosphatidic acid (1,2-diacyl-sn-glycerol 3-phosphate) by esterifying an acyl-group to the sn-2 position of the glycerol backbone. Next, magnesium-dependent phosphatidate phosphatase catalyzes the conversion of phosphatidic acid into diacylglycerol. Last, the enzyme diacylglycerol O-acyltransferase synthesizes triacylglycerol from diacylglycerol and a fatty acyl-CoA.

## Reactions
1. NADH + Dihydroxyacetone phosphate + Hydrogen Ion => NAD + Glycerol 3-phosphate; catalysed by Glycerol-3-phosphate dehydrogenase [NAD(+)], cytoplasmic (GPD1)
2. Isononadecanoyl-CoA + Glycerol 3-phosphate => Coenzyme A + LPA(i-19:0/0:0); catalysed by Glycerol-3-phosphate acyltransferase 1, mitochondrial (GPAM)
3. LPA(i-19:0/0:0) + Docosanoyl-CoA => Coenzyme A + PA(i-19:0/22:0); catalysed by 1-acyl-sn-glycerol-3-phosphate acyltransferase alpha (AGPAT1)
4. Water + PA(i-19:0/22:0) => DG(i-19:0/22:0/0:0) + Phosphate; catalysed by Phosphatidate phosphatase LPIN1 (LPIN1)
5. DG(i-19:0/22:0/0:0) + Isodocosanoyl-CoA => Coenzyme A + TG(i-19:0/22:0/i-22:0); catalysed by Diacylglycerol O-acyltransferase 1 (DGAT1)

## Linked pathways
Glycolysis via Dihydroxyacetone phosphate

## Proteins
Glycerol-3-phosphate acyltransferase 1, mitochondrial (GPAM, Q9HCL2); Glycerol-3-phosphate dehydrogenase [NAD(+)], cytoplasmic (GPD1, P21695); 1-acyl-sn-glycerol-3-phosphate acyltransferase alpha (AGPAT1, Q99943); Diacylglycerol O-acyltransferase 1 (DGAT1, O75907); Phosphatidate phosphatase LPIN1 (LPIN1, Q14693)

## Metabolites
Coenzyme A; DG(i-19:0/22:0/0:0); Dihydroxyacetone phosphate; Docosanoyl-CoA; Glycerol 3-phosphate; Hydrogen Ion; Isodocosanoyl-CoA; Isononadecanoyl-CoA; LPA(i-19:0/0:0); NAD; NADH; PA(i-19:0/22:0); Phosphate; TG(i-19:0/22:0/i-22:0); Water

## References
PMID 18238778, PMID 21873652, PMID 16214399, PMID 8944226, PMID 24549054, PMID 7772607, PMID 14702039, PMID 17974005

Pathway: De Novo Triacylglycerol Biosynthesis TG(i-19:0/22:0/i-22:0) (SMP0039672, PW040576)